168.12 (emmamglass/Bacterial_Pathogens_GENRE_Database): Pyruvate metabolism
Organism: Treponema pallidum subsp. pertenue
5 reactions and 5 genes.
The model file names no subsystems; reactions are grouped by the subsystem or pathway that their identifiers have in BiGG, VMH, KEGG or MetaCyc, so a group may be only a fragment of its pathway.
Gene identifiers with a prefix, such as tphg:FUT81_05590, appear to be sequence matches in KEGG and can belong to other species.

reaction | equation | compartment | EC | gene rule | PMID
Glyoxalase Ii | (R)-S-Lactoylglutathione + H2O <=> GSH + H+ + D-Lactate | cytosol | 3.1.2.6 | tphg:FUT81_05590 | -
D-Lactate Dehydrogenase | D-Lactate + NAD <=> NADH + Pyruvate + H+ | cytosol | 1.1.1.28 | tpa:TP_0037 | -
Ppdk | ATP + Phosphate + Pyruvate => PPi + AMP + Phosphoenolpyruvate + 2 H+ | cytosol | 2.7.9.1 | tpc:TPECDC2_0746 | -
(S)-Malate:(acceptor) oxidoreductase | FAD + L-Malate <=> Oxaloacetate + FADH2 | cytosol | 1.1.5.4 | - | -
Oxaloacetate Carboxy-Lyase (Pyruvate-Forming) | Oxaloacetate + H+ => CO2 + Pyruvate | cytosol | 1.1.1.38, 1.1.1.40, 4.1.1.112 | tpa:TP_0055 or tpc:TPECDC2_0056 | -

Genes: tpa:TP_0055, tpc:TPECDC2_0056, tpc:TPECDC2_0746, tpa:TP_0037, tphg:FUT81_05590